One subsystem of The Consensus Genome-Scale Metabolic Model of Yeast (hongzhonglu/digital_cell_course), a genome-scale metabolic model of Saccharomyces cerevisiae S288C: 13 reactions.

- H2O [cytoplasm] <-> H2O [vacuolar membrane]. H2O transport, cytoplasm-vacuolar membrane, no gene assigned.
- H+ [cytoplasm] <-> H+ [vacuolar membrane]. H+ transport, cytoplasm-vacuolar membrane, no gene assigned.
- ATP [cytoplasm] <-> ATP [vacuolar membrane]. ATP transport, cytoplasm-vacuolar membrane, no gene assigned.
- ADP [cytoplasm] <-> ADP [vacuolar membrane]. ADP transport, cytoplasm-vacuolar membrane, no gene assigned.
- carbon dioxide [cytoplasm] <-> carbon dioxide [vacuolar membrane]. carbon dioxide transport, cytoplasm-vacuolar membrane, no gene assigned.
- 1-phosphatidyl-1D-myo-inositol 3,5-bisphosphate (1-16:0, 2-16:1) [vacuolar membrane] <-> 1-phosphatidyl-1D-myo-inositol 3,5-bisphosphate (1-16:0, 2-16:1) [cytoplasm]. 1-phosphatidyl-1D-myo-inositol 3,5-bisphosphate (1-16:0, 2-16:1) transport, vacuolar membrane-cytoplasm, no gene assigned.
- 1-phosphatidyl-1D-myo-inositol 3,5-bisphosphate (1-16:1, 2-16:1) [vacuolar membrane] <-> 1-phosphatidyl-1D-myo-inositol 3,5-bisphosphate (1-16:1, 2-16:1) [cytoplasm]. 1-phosphatidyl-1D-myo-inositol 3,5-bisphosphate (1-16:1, 2-16:1) transport, vacuolar membrane-cytoplasm, no gene assigned.
- 1-phosphatidyl-1D-myo-inositol 3,5-bisphosphate (1-18:0, 2-16:1) [vacuolar membrane] <-> 1-phosphatidyl-1D-myo-inositol 3,5-bisphosphate (1-18:0, 2-16:1) [cytoplasm]. 1-phosphatidyl-1D-myo-inositol 3,5-bisphosphate (1-18:0, 2-16:1) transport, vacuolar membrane-cytoplasm, no gene assigned.
- 1-phosphatidyl-1D-myo-inositol 3,5-bisphosphate (1-18:1, 2-16:1) [vacuolar membrane] <-> 1-phosphatidyl-1D-myo-inositol 3,5-bisphosphate (1-18:1, 2-16:1) [cytoplasm]. 1-phosphatidyl-1D-myo-inositol 3,5-bisphosphate (1-18:1, 2-16:1) transport, vacuolar membrane-cytoplasm, no gene assigned.
- 1-phosphatidyl-1D-myo-inositol 3,5-bisphosphate (1-16:0, 2-18:1) [vacuolar membrane] <-> 1-phosphatidyl-1D-myo-inositol 3,5-bisphosphate (1-16:0, 2-18:1) [cytoplasm]. 1-phosphatidyl-1D-myo-inositol 3,5-bisphosphate (1-16:0, 2-18:1) transport, vacuolar membrane-cytoplasm, no gene assigned.
- 1-phosphatidyl-1D-myo-inositol 3,5-bisphosphate (1-16:1, 2-18:1) [vacuolar membrane] <-> 1-phosphatidyl-1D-myo-inositol 3,5-bisphosphate (1-16:1, 2-18:1) [cytoplasm]. 1-phosphatidyl-1D-myo-inositol 3,5-bisphosphate (1-16:1, 2-18:1) transport, vacuolar membrane-cytoplasm, no gene assigned.
- 1-phosphatidyl-1D-myo-inositol 3,5-bisphosphate (1-18:0, 2-18:1) [vacuolar membrane] <-> 1-phosphatidyl-1D-myo-inositol 3,5-bisphosphate (1-18:0, 2-18:1) [cytoplasm]. 1-phosphatidyl-1D-myo-inositol 3,5-bisphosphate (1-18:0, 2-18:1) transport, vacuolar membrane-cytoplasm, no gene assigned.
- 1-phosphatidyl-1D-myo-inositol 3,5-bisphosphate (1-18:1, 2-18:1) [vacuolar membrane] <-> 1-phosphatidyl-1D-myo-inositol 3,5-bisphosphate (1-18:1, 2-18:1) [cytoplasm]. 1-phosphatidyl-1D-myo-inositol 3,5-bisphosphate (1-18:1, 2-18:1) transport, vacuolar membrane-cytoplasm, no gene assigned.

Subsystem: Transport [c, vm]